AGORA2 Staphylococcus pseudintermedius HKU10 03: Peptide metabolism
Organism: Staphylococcus pseudintermedius HKU10 03
19 reactions and 5 genes.

reaction | equation | compartment | EC | gene rule | PMID
alpha-amino acid:NAD+ oxidoreductase (deaminating) | alpha-Amino acid + H2O + NAD+ ⇌ 2-Oxocarboxylate + NADH + Ammonium | cytosol | - | SPSINT_RS10665 or P3U61_RS12360 [WP_015729615.1] | -
Hydrolysis of L-alanyl-L-aspartate | L-alanyl-L-aspartate + H2O ⇌ L-alanine + L-aspartate | cytosol | 3.4.11.23 | SPSINT_RS08400 or SPSINT_RS03230 or SPSINT_RS06200 | -
Hydrolysis of L-alanyl-L-glutamine | L-alanyl-L-glutamine + H2O ⇌ L-alanine + L-glutamine | cytosol | 3.4.11.23 | SPSINT_RS08400 or SPSINT_RS03230 or SPSINT_RS06200 | -
Hydrolysis of L-alanyl-L-glutamate | L-alanyl-L-glutamate + H2O ⇌ L-alanine + L-glutamate | cytosol | 3.4.11.23 | SPSINT_RS08400 or SPSINT_RS03230 or SPSINT_RS06200 | -
Hydrolysis of L-alanylglycine | L-alanylglycine + H2O ⇌ L-alanine + Glycine | cytosol | 3.4.11.23 | SPSINT_RS08400 or SPSINT_RS03230 or SPSINT_RS06200 | -
Hydrolysis of L-alanyl-L-histidine | L-alanyl-L-histidine + H2O ⇌ L-alanine + L-histidine | cytosol | 3.4.11.23 | SPSINT_RS08400 or SPSINT_RS03230 or SPSINT_RS06200 | -
Hydrolysis of L-alanyl-L-leucine | L-alanyl-L-leucine + H2O ⇌ L-alanine + L-leucine | cytosol | 3.4.11.23 | SPSINT_RS08400 or SPSINT_RS03230 or SPSINT_RS06200 | -
Hydrolysis of L-alanyl-L-threonine | L-alanyl-L-threonine + H2O ⇌ L-alanine + L-threonine | cytosol | 3.4.11.23 | SPSINT_RS08400 or SPSINT_RS03230 or SPSINT_RS06200 | -
Hydrolysis of L-methionyl-L-alanine | H2O + L-methionyl-L-alanine ⇌ L-alanine + L-methionine | cytosol | 3.4.11.23 | SPSINT_RS08400 or SPSINT_RS03230 or SPSINT_RS06200 | -
Hydrolysis of Glycyl-L-methionine | Glycyl-L-methionine + H2O ⇌ Glycine + L-methionine | cytosol | 3.4.11.23 | SPSINT_RS08400 or SPSINT_RS03230 or SPSINT_RS06200 | -
Hydrolysis of Glycyl-L-asparagine | Glycyl-L-asparagine + H2O ⇌ L-asparagine + Glycine | cytosol | 3.4.11.23 | SPSINT_RS08400 or SPSINT_RS03230 or SPSINT_RS06200 | -
Hydrolysis of Glycyl-L-aspartate | Glycyl-L-aspartate + H2O ⇌ L-aspartate + Glycine | cytosol | 3.4.11.23 | SPSINT_RS08400 or SPSINT_RS03230 or SPSINT_RS06200 | -
Hydrolysis of Glycyl-L-glutamine | Glycyl-L-glutamine + H2O ⇌ L-glutamine + Glycine | cytosol | 3.4.11.23 | SPSINT_RS08400 or SPSINT_RS03230 or SPSINT_RS06200 | -
Hydrolysis of Glycyl-L-glutamate | Glycyl-L-glutamate + H2O ⇌ L-glutamate + Glycine | cytosol | 3.4.11.23 | SPSINT_RS08400 or SPSINT_RS03230 or SPSINT_RS06200 | -
Hydrolysis of Glycylleucine | Glycylleucine + H2O ⇌ Glycine + L-leucine | cytosol | 3.4.11.2 | SPSINT_RS08400 or SPSINT_RS03230 or SPSINT_RS06200 | -
Hydrolysis of Glycylphenylalanine | Glycylphenylalanine + H2O ⇌ Glycine + L-phenylalanine | cytosol | 3.4.11.2 | SPSINT_RS08400 or SPSINT_RS03230 or SPSINT_RS06200 | -
Hydrolysis of Prolylglycine | Glycylproline + H2O ⇌ Glycine + L-proline | cytosol | 3.4.13.18 | SPSINT_RS08400 or SPSINT_RS03230 or SPSINT_RS06200 | -
Hydrolysis of Glycyl-L-tyrosine | Glycyl-L-tyrosine + H2O ⇌ Glycine + L-tyrosine | cytosol | 3.4.11.23 | SPSINT_RS08400 or SPSINT_RS03230 or SPSINT_RS06200 | -
Gly-Cys aminopeptidase | Gly-Cys + H2O → L-cysteine + Glycine | cytosol | - | SPSINT_RS08400 or SPSINT_RS03230 or SPSINT_RS06200 | -